AGORA2 Lactococcus garvieae LG9: Glutamate metabolism
Organism: Lactococcus garvieae LG9
5 reactions and 6 genes.
Reactions are grouped by the subsystem they have in other AGORA2 strains.

1. glutamate racemase (GLUR), EC 5.1.1.3
   D-Glutamate ⇌ L-glutamate  (cytoplasm)
   Genes: 1091039.4.1182.peg

2. ATP:L-glutamate 1-phosphotransferase (G1PT)
   ATP + L-glutamate + proton ⇌ ADP + L-Glutamyl 1-phosphate  (cytoplasm)
   Genes: I6G86_RS02890 or KS5_RS0110970

3. Glutamine Synthetase (GLNS), EC 6.3.1.2
   ATP + L-glutamate + Ammonium → ADP + L-glutamine + proton + hydrogenphosphate  (cytoplasm)
   Genes: 1091039.4.294_18.peg

4. Glutamate Decarboxylase (GLUDC), EC 4.1.1.15
   L-glutamate + proton → 4-Aminobutanoate + Carbon dioxide  (cytoplasm)
   Genes: WP_019299629.1 or KS5_RS0108445

5. 1-pyrroline-5-carboxylate dehydrogenase (P5CD), EC 1.5.1.12
   1-Pyrroline-5-carboxylate + 2 Water + Nicotinamide adenine dinucleotide → L-glutamate + proton + Nicotinamide adenine dinucleotide - reduced  (cytoplasm)

Genes: I6G86_RS02890, KS5_RS0110970, 1091039.4.294_18.peg, WP_019299629.1, KS5_RS0108445, 1091039.4.1182.peg